One subsystem of 90062.4 (emmamglass/PATHGENN), a genome-scale metabolic model of Leptospira interrogans serovar Icterohaemorrhagiae: 16 reactions and 12 genes.
The model file names no subsystems; reactions are grouped by the subsystem or pathway that their identifiers have in BiGG, VMH, KEGG or MetaCyc, so a group may be only a fragment of its pathway.
Identifiers like lil:LA_4261 are KEGG genes, often of other species, which seem to stand in for this genome's matching genes.

1. 4-epimerase, EC 5.1.3.2
   UDP-glucose <=> UDP-galactose  (cytosol)
   Genes: lil:LA_4261 or lil:LA_3948 or fcr:HYN56_01755 or lis:LIL_12325 or lil:LA_1634 or vdi:Vdis_0456

2. Manninotriose Galactohydrolase, EC 3.2.1.22
   Manninotriose + H2O <=> Galactose + Melibiose  (cytosol)
   Genes: lis:LIL_12491

3. ATP:D-galactose 1-phosphotransferase, EC 2.7.1.6
   Galactose + ATP <=> D-Galactose 1-phosphate + ADP + H+  (cytosol)
   Genes: lic:LIC_13104

4. Galactosylglycerol Galactohydrolase, EC 3.2.1.22
   Galactosylglycerol + H2O <=> Glycerol + Galactose  (cytosol)
   Genes: lis:LIL_12491

5. Melibiitol Galactohydrolase, EC 3.2.1.22
   Melibiitol + H2O <=> Galactose + Sorbitol  (cytosol)
   Genes: lis:LIL_12491

6. Epimelibiose Galactohydrolase, EC 3.2.1.22
   Epimelibiose + H2O <=> D-Mannose + Galactose  (cytosol)
   Genes: lis:LIL_12491

7. 3-O-Alpha-D-Galactosyl-1D-Myo-Inositol Galactohydrolase, EC 3.2.1.22
   Galactinol + H2O <=> Galactose + L-Inositol  (cytosol)
   Genes: lis:LIL_12491

8. Galactose Oxidase, EC 1.1.3.9
   H2O + O2 + Galactose => D-Galactonate + H2O2 + H+  (cytosol)
   Genes: kphy:AOZ06_22185

9. Melibiose Galactohydrolase, EC 3.2.1.22
   Melibiose + H2O <=> alpha-D-Galactose + ALPHA-D-GLUCOSE  (cytosol)
   Genes: lis:LIL_12491

10. R06070, EC 3.2.1.-, 3.2.1.22
   Melitose + H2O <=> Sucrose + alpha-D-Galactose  (cytosol)
   Genes: lis:LIL_12491

11. Sucrose Alpha-Glucohydrolase, EC 3.2.1.10, 3.2.1.20, 3.2.1.26
   Sucrose + H2O <=> D-Fructose + ALPHA-D-GLUCOSE  (cytosol)
   Genes: dco:SAMEA4475696_1400 or lil:LA_1466

12. R03634, EC 3.2.1.22
   Stachyose + H2O <=> Melitose + alpha-D-Galactose  (cytosol)
   Genes: lis:LIL_12491

13. CTP:D-Tagatose 6-phosphate 1-phosphotransferase, EC 2.7.1.11
   D-Tagatose 6-phosphate + CTP <=> D-Tagatose 1,6-biphosphate + H+ + CDP  (cytosol)
   Genes: lil:LB_111

14. ITP:D-Tagatose 6-phosphate 1-phosphotransferase, EC 2.7.1.11
   ITP + D-Tagatose 6-phosphate <=> H+ + IDP + D-Tagatose 1,6-biphosphate  (cytosol)
   Genes: lil:LB_111

15. UTP:D-Tagatose 6-phosphate 1-phosphotransferase, EC 2.7.1.11
   UTP + D-Tagatose 6-phosphate <=> UDP + H+ + D-Tagatose 1,6-biphosphate  (cytosol)
   Genes: lil:LB_111

16. ATP:D-tagatose-6-phosphate 1-phosphotransferase, EC 2.7.1.11, 2.7.1.144, 2.7.1.56
   ATP + D-Tagatose 6-phosphate <=> ADP + H+ + D-Tagatose 1,6-biphosphate  (cytosol)
   Genes: lil:LB_111

Genes: lil:LA_4261, lil:LA_3948, fcr:HYN56_01755, lis:LIL_12325, lil:LA_1634, vdi:Vdis_0456, dco:SAMEA4475696_1400, lil:LA_1466, lic:LIC_13104, lis:LIL_12491, lil:LB_111, kphy:AOZ06_22185

Subsystem: Galactose metabolism